One subsystem of KBase model GCF_001682385.1, a genome-scale metabolic model of Azoarcus olearius: 5 reactions and 14 genes.
The model file names no subsystems; reactions are grouped by the subsystem or pathway that their identifiers have in BiGG, VMH, KEGG or MetaCyc, so a group may be only a fragment of its pathway.

- L-Alanine + 3-Oxopropanoate <-> Pyruvate + beta-Alanine in the cytosol. L-Alanine:3-oxopropanoate aminotransferase (EC 2.6.1.18), encoded by dqs_RS10955.
- NADH + 2 H+ + beta-Alanine <-> H2O + NAD + 3-Aminopropanal in the cytosol. 3-aminopropanal:NAD+ oxidoreductase (EC 1.2.1.-, 1.2.1.19, 1.2.1.3), encoded by dqs_RS15180 and dqs_RS01150 and dqs_RS15720.
- ATP + beta-Alanine + Pantoate -> PPi + AMP + 2 H+ + PAN in the cytosol. (R)-Pantoate:beta-alanine ligase (AMP-forming) (EC 6.3.2.1), encoded by dqs_RS16155.
- 3-Hydroxypropanoyl-CoA <-> H2O + Acrylyl-CoA in the cytosol. 3-Hydroxypropionyl-CoA hydro-lyase (EC 4.2.1.116, 4.2.1.17), encoded by dqs_RS12410 and dqs_RS02375 and dqs_RS19690 and dqs_RS02365 and dqs_RS10250 and dqs_RS15665 and dqs_RS13060 and dqs_RS09065 and dqs_RS02350.
- L-Aspartate + H+ -> CO2 + beta-Alanine in the cytosol. L-aspartate 1-carboxy-lyase (beta-alanine-forming) (EC 4.1.1.11, 4.1.1.15), no gene assigned.

Genes: dqs_RS10955, dqs_RS12410, dqs_RS02375, dqs_RS19690, dqs_RS02365, dqs_RS10250, dqs_RS15665, dqs_RS13060, dqs_RS09065, dqs_RS02350, dqs_RS15180, dqs_RS01150, dqs_RS15720, dqs_RS16155

Subsystem: beta-Alanine metabolism